A KEGG organism pathway
Organism: Vibrio parahaemolyticus RIMD 2210633 (Prokaryotes > Bacteria > other Gammaproteobacteria > Vibrio)
Projected from a reference pathway through KEGG orthologs, so not all of it need apply to this organism.

Genes:
  VPA1403: putative capsular polysaccharide biosynthesis glycosyltransferase [K03606; EC 2.7.8.31]
  VP2833: serine acetyltransferase [K00640; EC 2.3.1.30]

The pathway described above: Exopolysaccharide biosynthesis - Vibrio parahaemolyticus RIMD 2210633
KEGG pathway vpa00543
Class: Metabolism > Glycan biosynthesis and metabolism

Extracellular polysaccharides or exopolysaccharides (EPS) are diverse macromolecules synthesized by microorganisms and secreted into the surrounding environment. Major parts of biofilms for bacterial communities are formed by exopolysaccharides, such as colonic acid, alginate, Psl polysaccharide, poly-N-acetyl-glucosamine and vibrio polysaccharide. Other examples of EPSs include amylovoran and stewartan in plant-pathogenic bacteria, as well as industrially used xanthan.
